A KEGG organism pathway
Organism: Microbacterium oryzae (Prokaryotes > Bacteria > Actinomycetota > Microbacterium)
Projected from a reference pathway through KEGG orthologs, so not all of it need apply to this organism.

## Reaction sequence 1
1. Pyruvate => (S)-2-Acetolactate. (S)-2-Acetolactate + CO2 <=> 2 Pyruvate (R00226, EC 2.2.1.6). Catalysed by acetolactate synthase I/II/III large subunit: D7D94_05270; acetolactate synthase I/III small subunit: ilvN (D7D94_05265).
2. (S)-2-Acetolactate <=> 3-Hydroxy-3-methyl-2-oxobutanoic acid (R05071, EC 1.1.1.86). Catalysed by ketol-acid reductoisomerase: ilvC (D7D94_05260).
3. 3-Hydroxy-3-methyl-2-oxobutanoic acid => (R)-2,3-Dihydroxy-3-methylbutanoate. (R)-2,3-Dihydroxy-3-methylbutanoate + NADP+ <=> 3-Hydroxy-3-methyl-2-oxobutanoic acid + NADPH + H+ (R04440, EC 1.1.1.86). Catalysed by ketol-acid reductoisomerase: ilvC.
Alternative to steps 2-3: (S)-2-Acetolactate => (R)-2,3-Dihydroxy-3-methylbutanoate. (R)-2,3-Dihydroxy-3-methylbutanoate + NADP+ <=> (S)-2-Acetolactate + NADPH + H+ (R04439, EC 1.1.1.86). Catalysed by ketol-acid reductoisomerase: ilvC.
4. (R)-2,3-Dihydroxy-3-methylbutanoate => 3-Methyl-2-oxobutanoic acid. (R)-2,3-Dihydroxy-3-methylbutanoate <=> 3-Methyl-2-oxobutanoic acid + H2O (R04441, EC 4.2.1.9). Catalysed by dihydroxy-acid dehydratase: ilvD (D7D94_05275), D7D94_09880.
5. 3-Methyl-2-oxobutanoic acid <=> L-Valine. L-Valine + 2-Oxoglutarate <=> 3-Methyl-2-oxobutanoic acid + L-Glutamate (R01214, EC 2.6.1.42). Catalysed by branched-chain amino acid aminotransferase: D7D94_04700.
6. New starting compound: 2-Oxobutanoate => (S)-2-Aceto-2-hydroxybutanoate. Pyruvate + 2-Oxobutanoate <=> (S)-2-Aceto-2-hydroxybutanoate + CO2 (R08648, EC 2.2.1.6). Catalysed by acetolactate synthase I/II/III large subunit: D7D94_05270; acetolactate synthase I/III small subunit: ilvN.
7. (S)-2-Aceto-2-hydroxybutanoate <=> (R)-3-Hydroxy-3-methyl-2-oxopentanoate (R05069, EC 1.1.1.86). Catalysed by ketol-acid reductoisomerase: ilvC.
8. (R)-3-Hydroxy-3-methyl-2-oxopentanoate => (R)-2,3-Dihydroxy-3-methylpentanoate. (R)-2,3-Dihydroxy-3-methylpentanoate + NADP+ <=> (R)-3-Hydroxy-3-methyl-2-oxopentanoate + NADPH + H+ (R05068, EC 1.1.1.86). Catalysed by ketol-acid reductoisomerase: ilvC.
9. (R)-2,3-Dihydroxy-3-methylpentanoate => (S)-3-Methyl-2-oxopentanoic acid. (R)-2,3-Dihydroxy-3-methylpentanoate <=> (S)-3-Methyl-2-oxopentanoic acid + H2O (R05070, EC 4.2.1.9). Catalysed by dihydroxy-acid dehydratase: ilvD, D7D94_09880.
10. (S)-3-Methyl-2-oxopentanoic acid <=> L-Isoleucine. L-Isoleucine + 2-Oxoglutarate <=> (S)-3-Methyl-2-oxopentanoic acid + L-Glutamate (R02199, EC 2.6.1.42). Catalysed by branched-chain amino acid aminotransferase: D7D94_04700.

## Reaction sequence 2
1. L-Aspartate => 4-Phospho-L-aspartate. ATP + L-Aspartate <=> ADP + 4-Phospho-L-aspartate (R00480, EC 2.7.2.4). Catalysed by aspartate kinase: D7D94_13970.
2. 4-Phospho-L-aspartate => L-Aspartate 4-semialdehyde. L-Aspartate 4-semialdehyde + Orthophosphate + NADP+ <=> 4-Phospho-L-aspartate + NADPH + H+ (R02291, EC 1.2.1.11). Catalysed by aspartate-semialdehyde dehydrogenase: D7D94_13975.
3. L-Aspartate 4-semialdehyde => (2S,4S)-4-Hydroxy-2,3,4,5-tetrahydrodipicolinate. L-Aspartate 4-semialdehyde + Pyruvate <=> (2S,4S)-4-Hydroxy-2,3,4,5-tetrahydrodipicolinate + H2O (R10147, EC 4.3.3.7). Catalysed by 4-hydroxy-tetrahydrodipicolinate synthase: dapA (D7D94_06275), D7D94_09705.
4. (2S,4S)-4-Hydroxy-2,3,4,5-tetrahydrodipicolinate => 2,3,4,5-Tetrahydrodipicolinate. 2,3,4,5-Tetrahydrodipicolinate + NAD+ + H2O <=> (2S,4S)-4-Hydroxy-2,3,4,5-tetrahydrodipicolinate + NADH + H+ (R04198, EC 1.17.1.8). Catalysed by 4-hydroxy-tetrahydrodipicolinate reductase: D7D94_06305. Alternatively: 2,3,4,5-Tetrahydrodipicolinate + NADP+ + H2O <=> (2S,4S)-4-Hydroxy-2,3,4,5-tetrahydrodipicolinate + NADPH + H+ (R04199, EC 1.17.1.8). Catalysed by 4-hydroxy-tetrahydrodipicolinate reductase: D7D94_06305.
5. 2,3,4,5-Tetrahydrodipicolinate => N-Succinyl-2-L-amino-6-oxoheptanedioate. Succinyl-CoA + 2,3,4,5-Tetrahydrodipicolinate + H2O <=> CoA + N-Succinyl-2-L-amino-6-oxoheptanedioate (R04365, EC 2.3.1.117). Catalysed by 2,3,4,5-tetrahydropyridine-2,6-dicarboxylate N-succinyltransferase: dapD (D7D94_01565).
6. N-Succinyl-2-L-amino-6-oxoheptanedioate => N-Succinyl-LL-2,6-diaminoheptanedioate. N-Succinyl-LL-2,6-diaminoheptanedioate + 2-Oxoglutarate <=> N-Succinyl-2-L-amino-6-oxoheptanedioate + L-Glutamate (R04475, EC 2.6.1.17). Catalysed by acetylornithine/N-succinyldiaminopimelate aminotransferase: D7D94_06065; N-succinyldiaminopimelate aminotransferase: D7D94_01880.
7. N-Succinyl-LL-2,6-diaminoheptanedioate => LL-2,6-Diaminoheptanedioate. N-Succinyl-LL-2,6-diaminoheptanedioate + H2O <=> Succinate + LL-2,6-Diaminoheptanedioate (R02734, EC 3.5.1.18). Catalysed by succinyl-diaminopimelate desuccinylase: D7D94_01570.
8. LL-2,6-Diaminoheptanedioate <=> meso-2,6-Diaminoheptanedioate (R02735, EC 5.1.1.7). Catalysed by diaminopimelate epimerase: D7D94_06220.
9. meso-2,6-Diaminoheptanedioate => L-Lysine. meso-2,6-Diaminoheptanedioate <=> L-Lysine + CO2 (R00451, EC 4.1.1.20). Catalysed by diaminopimelate decarboxylase: lysA (D7D94_06680).

## Reaction sequence 3
1. 5-Phospho-alpha-D-ribose 1-diphosphate => 1-(5-Phospho-D-ribosyl)-ATP. 1-(5-Phospho-D-ribosyl)-ATP + Diphosphate <=> ATP + 5-Phospho-alpha-D-ribose 1-diphosphate (R01071, EC 2.4.2.17). Catalysed by ATP phosphoribosyltransferase: D7D94_03825.
2. 1-(5-Phospho-D-ribosyl)-ATP => Phosphoribosyl-AMP. 1-(5-Phospho-D-ribosyl)-ATP + H2O <=> Phosphoribosyl-AMP + Diphosphate (R04035, EC 3.6.1.31). Catalysed by phosphoribosyl-ATP pyrophosphohydrolase: D7D94_03830.
3. Phosphoribosyl-AMP => 5-(5-Phospho-D-ribosylaminoformimino)-1-(5-phosphoribosyl)-imidazole-4-carboxamide. Phosphoribosyl-AMP + H2O <=> 5-(5-Phospho-D-ribosylaminoformimino)-1-(5-phosphoribosyl)-imidazole-4-carboxamide (R04037, EC 3.5.4.19). Catalysed by phosphoribosyl-AMP cyclohydrolase: hisI (D7D94_03815).
4. 5-(5-Phospho-D-ribosylaminoformimino)-1-(5-phosphoribosyl)-imidazole-4-carboxamide <=> N-(5'-Phospho-D-1'-ribulosylformimino)-5-amino-1-(5''-phospho-D-ribosyl)-4-imidazolecarboxamide (R04640, EC 5.3.1.16). Catalysed by phosphoribosyl isomerase A: priA (D7D94_06150).
5. N-(5'-Phospho-D-1'-ribulosylformimino)-5-amino-1-(5''-phospho-D-ribosyl)-4-imidazolecarboxamide => D-erythro-1-(Imidazol-4-yl)glycerol 3-phosphate. N-(5'-Phospho-D-1'-ribulosylformimino)-5-amino-1-(5''-phospho-D-ribosyl)-4-imidazolecarboxamide + L-Glutamine <=> D-erythro-1-(Imidazol-4-yl)glycerol 3-phosphate + 1-(5'-Phosphoribosyl)-5-amino-4-imidazolecarboxamide + L-Glutamate (R04558, EC 4.3.2.10). Catalysed by imidazole glycerol-phosphate synthase subunit HisF: hisF (D7D94_03820); imidazole glycerol-phosphate synthase subunit HisH: hisH (D7D94_06155).
6. D-erythro-1-(Imidazol-4-yl)glycerol 3-phosphate => 3-(Imidazol-4-yl)-2-oxopropyl phosphate. D-erythro-1-(Imidazol-4-yl)glycerol 3-phosphate <=> 3-(Imidazol-4-yl)-2-oxopropyl phosphate + H2O (R03457, EC 4.2.1.19). Catalysed by imidazoleglycerol-phosphate dehydratase: hisB (D7D94_06160).
7. 3-(Imidazol-4-yl)-2-oxopropyl phosphate => L-Histidinol phosphate. L-Histidinol phosphate + 2-Oxoglutarate <=> 3-(Imidazol-4-yl)-2-oxopropyl phosphate + L-Glutamate (R03243, EC 2.6.1.9). Catalysed by histidinol-phosphate aminotransferase: D7D94_06165, D7D94_10070.
8. L-Histidinol phosphate => L-Histidinol. L-Histidinol phosphate + H2O <=> L-Histidinol + Orthophosphate (R03013, EC 3.1.3.15). Catalysed by histidinol-phosphatase: D7D94_05340.
9. L-Histidinol => L-Histidinal. L-Histidinol + NAD+ <=> L-Histidinal + NADH + H+ (R03012, EC 1.1.1.23). Catalysed by histidinol dehydrogenase: hisD (D7D94_05495).
10. L-Histidinal => L-Histidine. L-Histidinal + H2O + NAD+ <=> L-Histidine + NADH + H+ (R01163, EC 1.1.1.23). Catalysed by histidinol dehydrogenase: hisD.

## Reaction sequence 4
1. Phosphoenolpyruvate + D-Erythrose 4-phosphate => 2-Dehydro-3-deoxy-D-arabino-heptonate 7-phosphate. Phosphoenolpyruvate + D-Erythrose 4-phosphate + H2O <=> 2-Dehydro-3-deoxy-D-arabino-heptonate 7-phosphate + Orthophosphate (R01826, EC 2.5.1.54). Catalysed by 3-deoxy-7-phosphoheptulonate synthase: D7D94_05625.
2. 2-Dehydro-3-deoxy-D-arabino-heptonate 7-phosphate => 3-Dehydroquinate. 2-Dehydro-3-deoxy-D-arabino-heptonate 7-phosphate <=> 3-Dehydroquinate + Orthophosphate (R03083, EC 4.2.3.4). Catalysed by 3-dehydroquinate synthase: D7D94_03935.
3. 3-Dehydroquinate => 3-Dehydroshikimate. 3-Dehydroquinate <=> 3-Dehydroshikimate + H2O (R03084, EC 4.2.1.10). Catalysed by 3-dehydroquinate dehydratase II: aroQ (D7D94_10670).
4. 3-Dehydroshikimate => Shikimate. Shikimate + NADP+ <=> 3-Dehydroshikimate + NADPH + H+ (R02413, EC 1.1.1.25). Catalysed by shikimate dehydrogenase: D7D94_04470.
5. Shikimate => Shikimate 3-phosphate. ATP + Shikimate <=> ADP + Shikimate 3-phosphate (R02412, EC 2.7.1.71). Catalysed by shikimate kinase: D7D94_03940.
6. Shikimate 3-phosphate => 5-O-(1-Carboxyvinyl)-3-phosphoshikimate. Phosphoenolpyruvate + Shikimate 3-phosphate <=> Orthophosphate + 5-O-(1-Carboxyvinyl)-3-phosphoshikimate (R03460, EC 2.5.1.19). Catalysed by 3-phosphoshikimate 1-carboxyvinyltransferase: aroA (D7D94_06965).
7. 5-O-(1-Carboxyvinyl)-3-phosphoshikimate => Chorismate. 5-O-(1-Carboxyvinyl)-3-phosphoshikimate <=> Chorismate + Orthophosphate (R01714, EC 4.2.3.5). Catalysed by chorismate synthase: D7D94_03945.

## Reaction sequence 5
1. Glycerone phosphate <=> D-Glyceraldehyde 3-phosphate. D-Glyceraldehyde 3-phosphate <=> Glycerone phosphate (R01015, EC 5.3.1.1). Catalysed by triosephosphate isomerase (TIM): D7D94_05110.
2. D-Glyceraldehyde 3-phosphate <=> 3-Phospho-D-glyceroyl phosphate. D-Glyceraldehyde 3-phosphate + Orthophosphate + NAD+ <=> 3-Phospho-D-glyceroyl phosphate + NADH + H+ (R01061, EC 1.2.1.12). Catalysed by glyceraldehyde 3-phosphate dehydrogenase (phosphorylating): gap (D7D94_05120), D7D94_08815.
3. 3-Phospho-D-glyceroyl phosphate <=> 3-Phospho-D-glycerate. ATP + 3-Phospho-D-glycerate <=> ADP + 3-Phospho-D-glyceroyl phosphate (R01512, EC 2.7.2.3). Catalysed by phosphoglycerate kinase: D7D94_05115.
4. 3-Phospho-D-glycerate <=> 2-Phospho-D-glycerate. 2-Phospho-D-glycerate <=> 3-Phospho-D-glycerate (R01518, EC 5.4.2.11). Catalysed by 2,3-bisphosphoglycerate-dependent phosphoglycerate mutase: D7D94_13390.
5. 2-Phospho-D-glycerate <=> Phosphoenolpyruvate. 2-Phospho-D-glycerate <=> Phosphoenolpyruvate + H2O (R00658, EC 4.2.1.11). Catalysed by enolase 1/2/3: D7D94_01145.
6. Phosphoenolpyruvate => Pyruvate. ATP + Pyruvate <=> ADP + Phosphoenolpyruvate (R00200, EC 2.7.1.40). Catalysed by pyruvate kinase: pyk (D7D94_03770), D7D94_05250.

## Reaction sequence 6
1. L-Aspartate => 4-Phospho-L-aspartate. Reaction R00480 (D7D94_13970), as in step 1 of reaction sequence 2.
2. 4-Phospho-L-aspartate => L-Aspartate 4-semialdehyde. Reaction R02291 (D7D94_13975), as in step 2 of reaction sequence 2.
3. L-Aspartate 4-semialdehyde => L-Homoserine. L-Homoserine + NAD+ <=> L-Aspartate 4-semialdehyde + NADH + H+ (R01773, EC 1.1.1.3). Catalysed by homoserine dehydrogenase: D7D94_06675. Alternatively: L-Homoserine + NADP+ <=> L-Aspartate 4-semialdehyde + NADPH + H+ (R01775, EC 1.1.1.3). Catalysed by homoserine dehydrogenase: D7D94_06675.
4. L-Homoserine => O-Phospho-L-homoserine. ATP + L-Homoserine <=> ADP + O-Phospho-L-homoserine (R01771, EC 2.7.1.39). Catalysed by homoserine kinase: D7D94_06665.
5. O-Phospho-L-homoserine => L-Threonine. O-Phospho-L-homoserine + H2O <=> L-Threonine + Orthophosphate (R01466, EC 4.2.3.1). Catalysed by threonine synthase: D7D94_06670, D7D94_12405.

## Reaction sequence 7
1. L-Glutamate => N-Acetyl-L-glutamate. Acetyl-CoA + L-Glutamate <=> CoA + N-Acetyl-L-glutamate (R00259, EC 2.3.1.1). Catalysed by amino-acid N-acetyltransferase: D7D94_08595; glutamate N-acetyltransferase / amino-acid N-acetyltransferase: argJ (D7D94_06075).
2. N-Acetyl-L-glutamate => N-Acetyl-L-glutamate 5-phosphate. ATP + N-Acetyl-L-glutamate <=> ADP + N-Acetyl-L-glutamate 5-phosphate (R02649, EC 2.7.2.8). Catalysed by acetylglutamate kinase: argB (D7D94_06070).
3. N-Acetyl-L-glutamate 5-phosphate => N-Acetyl-L-glutamate 5-semialdehyde. N-Acetyl-L-glutamate 5-semialdehyde + Orthophosphate + NADP+ <=> N-Acetyl-L-glutamate 5-phosphate + NADPH + H+ (R03443, EC 1.2.1.38). Catalysed by N-acetyl-gamma-glutamyl-phosphate reductase: D7D94_06080.
4. N-Acetyl-L-glutamate 5-semialdehyde => N-Acetylornithine. N-Acetylornithine + 2-Oxoglutarate <=> N-Acetyl-L-glutamate 5-semialdehyde + L-Glutamate (R02283, EC 2.6.1.11). Catalysed by acetylornithine/N-succinyldiaminopimelate aminotransferase: D7D94_06065.
5. N-Acetylornithine => L-Ornithine. N-Acetylornithine + L-Glutamate <=> L-Ornithine + N-Acetyl-L-glutamate (R02282, EC 2.3.1.35). Catalysed by glutamate N-acetyltransferase / amino-acid N-acetyltransferase: argJ.

## Reaction sequence 8
1. D-Fructose 6-phosphate + D-Glyceraldehyde 3-phosphate <=> D-Erythrose 4-phosphate + D-Xylulose 5-phosphate (R01067, EC 2.2.1.1). Catalysed by transketolase: D7D94_05070, D7D94_10175, D7D94_10180.
2. D-Erythrose 4-phosphate + D-Fructose 6-phosphate <=> Sedoheptulose 7-phosphate + D-Glyceraldehyde 3-phosphate. Sedoheptulose 7-phosphate + D-Glyceraldehyde 3-phosphate <=> D-Erythrose 4-phosphate + D-Fructose 6-phosphate (R08575, EC 2.2.1.2). Catalysed by transaldolase: tal (D7D94_05075).
3. Sedoheptulose 7-phosphate + D-Glyceraldehyde 3-phosphate <=> D-Ribose 5-phosphate + D-Xylulose 5-phosphate (R01641, EC 2.2.1.1). Catalysed by transketolase: D7D94_05070, D7D94_10175, D7D94_10180.
4. D-Xylulose 5-phosphate <=> D-Ribulose 5-phosphate. D-Ribulose 5-phosphate <=> D-Xylulose 5-phosphate (R01529, EC 5.1.3.1). Catalysed by ribulose-phosphate 3-epimerase: rpe (D7D94_03835).
5. D-Ribulose 5-phosphate <=> D-Ribose 5-phosphate. D-Ribose 5-phosphate <=> D-Ribulose 5-phosphate (R01056, EC 5.3.1.6). Catalysed by ribose 5-phosphate isomerase B: D7D94_02445.

## Reaction sequence 9
1. D-Ribulose 5-phosphate + Formaldehyde <=> D-arabino-Hex-3-ulose 6-phosphate (R05338, EC 4.1.2.43). Catalysed by 3-hexulose-6-phosphate synthase: D7D94_10040.
2. D-arabino-Hex-3-ulose 6-phosphate <=> D-Fructose 6-phosphate (R05339, EC 5.3.1.27). Catalysed by 6-phospho-3-hexuloisomerase: hxlB (D7D94_10045).
3. D-Fructose 6-phosphate <=> D-Fructose 1,6-bisphosphate. ATP + D-Fructose 6-phosphate <=> ADP + D-Fructose 1,6-bisphosphate (R00756, EC 2.7.1.11). Catalysed by ATP-dependent phosphofructokinase / diphosphate-dependent phosphofructokinase: D7D94_06405.
4. D-Fructose 1,6-bisphosphate <=> D-Glyceraldehyde 3-phosphate. D-Fructose 1,6-bisphosphate <=> Glycerone phosphate + D-Glyceraldehyde 3-phosphate (R01068, EC 4.1.2.13). Catalysed by fructose-bisphosphate aldolase, class II: D7D94_01315, D7D94_11270.

## Reaction sequence 10
1. 3-Phospho-D-glycerate <=> 3-Phosphonooxypyruvate. 3-Phospho-D-glycerate + NAD+ <=> 3-Phosphonooxypyruvate + NADH + H+ (R01513, EC 1.1.1.95). Catalysed by D-3-phosphoglycerate dehydrogenase / 2-oxoglutarate reductase: D7D94_04720.
2. 3-Phosphonooxypyruvate <=> O-Phospho-L-serine. O-Phospho-L-serine + 2-Oxoglutarate <=> 3-Phosphonooxypyruvate + L-Glutamate (R04173, EC 2.6.1.52). Catalysed by phosphoserine aminotransferase: D7D94_13545.
3. O-Phospho-L-serine => L-Serine. O-Phospho-L-serine + H2O <=> L-Serine + Orthophosphate (R00582, EC 3.1.3.3). Catalysed by phosphoserine phosphatase: serB (D7D94_04940).

## Reaction sequence 11
1. Oxaloacetate + Acetyl-CoA => Citrate. Citrate + CoA <=> Acetyl-CoA + H2O + Oxaloacetate (R00351, EC 2.3.3.1, 2.3.3.5). Catalysed by citrate synthase: D7D94_01560; 2-methylcitrate synthase: D7D94_08180.
2. Citrate => Isocitrate. Citrate <=> cis-Aconitate + H2O (R01325, EC 4.2.1.3). Catalysed by aconitate hydratase A / 2-methylisocitrate dehydratase: D7D94_02160. Then: Isocitrate <=> cis-Aconitate + H2O (R01900, EC 4.2.1.3). Catalysed by aconitate hydratase A / 2-methylisocitrate dehydratase: D7D94_02160. Alternatively: Citrate <=> Isocitrate (R01324, EC 4.2.1.3). Catalysed by aconitate hydratase A / 2-methylisocitrate dehydratase: D7D94_02160.
3. Isocitrate => 2-Oxoglutarate. Isocitrate + NADP+ <=> Oxalosuccinate + NADPH + H+ (R01899, EC 1.1.1.42). Catalysed by isocitrate dehydrogenase: D7D94_00845. Then: Oxalosuccinate <=> 2-Oxoglutarate + CO2 (R00268, EC 1.1.1.42). Catalysed by isocitrate dehydrogenase: D7D94_00845. Alternatively: Isocitrate + NADP+ <=> 2-Oxoglutarate + CO2 + NADPH + H+ (R00267, EC 1.1.1.42). Catalysed by isocitrate dehydrogenase: D7D94_00845.

## Reaction sequence 12
1. L-Glutamate => L-Glutamyl 5-phosphate. ATP + L-Glutamate <=> ADP + L-Glutamyl 5-phosphate (R00239, EC 2.7.2.11). Catalysed by glutamate 5-kinase: proB (D7D94_02620).
2. L-Glutamyl 5-phosphate => L-Glutamate 5-semialdehyde. L-Glutamate 5-semialdehyde + Orthophosphate + NADP+ <=> L-Glutamyl 5-phosphate + NADPH + H+ (R03313, EC 1.2.1.41). Catalysed by glutamate-5-semialdehyde dehydrogenase: D7D94_02625.
3. L-Glutamate 5-semialdehyde => (S)-1-Pyrroline-5-carboxylate. L-Glutamate 5-semialdehyde <=> (S)-1-Pyrroline-5-carboxylate + H2O (R03314). Non-enzymatic.
4. (S)-1-Pyrroline-5-carboxylate => L-Proline. L-Proline + NADP+ <=> (S)-1-Pyrroline-5-carboxylate + NADPH + H+ (R01251, EC 1.5.1.2). Catalysed by pyrroline-5-carboxylate reductase: D7D94_12620.

## Reaction sequence 13
1. Carbamoyl phosphate + L-Ornithine => L-Citrulline. Carbamoyl phosphate + L-Ornithine <=> Orthophosphate + L-Citrulline (R01398, EC 2.1.3.3). Catalysed by ornithine carbamoyltransferase: argF (D7D94_06060).
2. L-Citrulline + L-Aspartate => N-(L-Arginino)succinate. ATP + L-Citrulline + L-Aspartate <=> AMP + Diphosphate + N-(L-Arginino)succinate (R01954, EC 6.3.4.5). Catalysed by argininosuccinate synthase: D7D94_10880.
3. N-(L-Arginino)succinate => L-Arginine + Fumarate. N-(L-Arginino)succinate <=> Fumarate + L-Arginine (R01086, EC 4.3.2.1). Catalysed by argininosuccinate lyase: argH (D7D94_06050).

## Reaction sequence 14 (genes listed for only part of it)
1. L-Aspartate => 4-Phospho-L-aspartate. Reaction R00480 (D7D94_13970), as in step 1 of reaction sequence 2.
2. 4-Phospho-L-aspartate => L-Aspartate 4-semialdehyde. Reaction R02291 (D7D94_13975), as in step 2 of reaction sequence 2.
3. L-Aspartate 4-semialdehyde => L-Homoserine. Reaction R01773 (D7D94_06675), as in step 3 of reaction sequence 6. Alternatively: Reaction R01775 (D7D94_06675), as in step 3 of reaction sequence 6.
4. L-Homoserine => O-Succinyl-L-homoserine. Succinyl-CoA + L-Homoserine <=> CoA + O-Succinyl-L-homoserine (R01777, EC 2.3.1.46). Catalysed by homoserine O-acetyltransferase/O-succinyltransferase: D7D94_06845.
5. O-Succinyl-L-homoserine => L-Cystathionine. Reaction R03260. No gene is listed for this step.
6. From the product of step 3: L-Homoserine => O-Phospho-L-homoserine. Reaction R01771 (D7D94_06665), as in step 4 of reaction sequence 6.
7. O-Phospho-L-homoserine => L-Cystathionine. Reaction R13363. No gene is listed for this step.
8. L-Cystathionine => L-Homocysteine. L-Cystathionine + H2O <=> L-Homocysteine + Ammonia + Pyruvate (R01286, EC 4.4.1.13). Catalysed by cysteine-S-conjugate beta-lyase: D7D94_05015.
9. L-Homocysteine => L-Methionine. 5-Methyltetrahydropteroyltri-L-glutamate + L-Homocysteine <=> Tetrahydropteroyltri-L-glutamate + L-Methionine (R04405, EC 2.1.1.14). Catalysed by 5-methyltetrahydropteroyltriglutamate--homocysteine methyltransferase: D7D94_04550, D7D94_06180, D7D94_11800.

## Reaction sequence 15 (genes listed for only part of it)
1. Chorismate => Anthranilate. Reaction R00985 or R00986. No gene is listed for this step.
2. Anthranilate => N-(5-Phospho-D-ribosyl)anthranilate. N-(5-Phospho-D-ribosyl)anthranilate + Diphosphate <=> Anthranilate + 5-Phospho-alpha-D-ribose 1-diphosphate (R01073, EC 2.4.2.18). Catalysed by anthranilate phosphoribosyltransferase: trpD (D7D94_05425).
3. N-(5-Phospho-D-ribosyl)anthranilate <=> 1-(2-Carboxyphenylamino)-1-deoxy-D-ribulose 5-phosphate (R03509, EC 5.3.1.24). Catalysed by phosphoribosyl isomerase A: priA.
4. 1-(2-Carboxyphenylamino)-1-deoxy-D-ribulose 5-phosphate => Indoleglycerol phosphate. 1-(2-Carboxyphenylamino)-1-deoxy-D-ribulose 5-phosphate <=> Indoleglycerol phosphate + CO2 + H2O (R03508, EC 4.1.1.48). Catalysed by indole-3-glycerol phosphate synthase: trpC (D7D94_03800).
5. Indoleglycerol phosphate => L-Tryptophan. L-Serine + Indoleglycerol phosphate <=> L-Tryptophan + D-Glyceraldehyde 3-phosphate + H2O (R02722, EC 4.2.1.20). Catalysed by tryptophan synthase alpha chain: D7D94_03790; tryptophan synthase beta chain: trpB (D7D94_03795).

## Reaction sequence 16
1. Chorismate <=> Prephenate (R01715, EC 5.4.99.5). Catalysed by chorismate mutase: D7D94_10925.
2. Prephenate => Phenylpyruvate. Prephenate <=> Phenylpyruvate + H2O + CO2 (R01373, EC 4.2.1.51). Catalysed by prephenate dehydratase: pheA (D7D94_08675).
3. Phenylpyruvate => L-Phenylalanine. L-Phenylalanine + 2-Oxoglutarate <=> Phenylpyruvate + L-Glutamate (R00694, EC 2.6.1.1, 2.6.1.9). Catalysed by aspartate aminotransferase: D7D94_13160; histidinol-phosphate aminotransferase: D7D94_06165, D7D94_10070.

## Reaction sequence 17
1. Chorismate => Prephenate. Reaction R01715 (D7D94_10925), as in step 1 of reaction sequence 16.
2. Prephenate => 3-(4-Hydroxyphenyl)pyruvate. Prephenate + NAD+ <=> 3-(4-Hydroxyphenyl)pyruvate + CO2 + NADH + H+ (R01728, EC 1.3.1.12). Catalysed by prephenate dehydrogenase: D7D94_05935.
3. 3-(4-Hydroxyphenyl)pyruvate => L-Tyrosine. L-Tyrosine + 2-Oxoglutarate <=> 3-(4-Hydroxyphenyl)pyruvate + L-Glutamate (R00734, EC 2.6.1.1, 2.6.1.9). Catalysed by aspartate aminotransferase: D7D94_13160; histidinol-phosphate aminotransferase: D7D94_06165, D7D94_10070.

## Reaction sequence 18 (genes listed for only part of it)
1. Pyruvate => (R)-2-Methylmalate. Reaction R07399. No gene is listed for this step.
2. (R)-2-Methylmalate => 2-Methylmaleate. (R)-2-Methylmalate <=> 2-Methylmaleate + H2O (R03896, EC 4.2.1.35). Catalysed by 3-isopropylmalate/(R)-2-methylmalate dehydratase large subunit: leuC (D7D94_04450); 3-isopropylmalate/(R)-2-methylmalate dehydratase small subunit: leuD (D7D94_04445).
3. 2-Methylmaleate => D-erythro-3-Methylmalate. 2-Methylmaleate + H2O <=> D-erythro-3-Methylmalate (R03898, EC 4.2.1.35). Catalysed by 3-isopropylmalate/(R)-2-methylmalate dehydratase large subunit: leuC; 3-isopropylmalate/(R)-2-methylmalate dehydratase small subunit: leuD.
4. D-erythro-3-Methylmalate => 2-Oxobutanoate. 2-Oxobutanoate + CO2 + NADH + H+ <=> D-erythro-3-Methylmalate + NAD+ (R00994, EC 1.1.1.85). Catalysed by 3-isopropylmalate dehydrogenase: D7D94_04705.

## Reaction sequence 19 (genes listed for only part of it)
1. L-Methionine => S-Adenosyl-L-methionine. Orthophosphate + Diphosphate + S-Adenosyl-L-methionine <=> ATP + L-Methionine + H2O (R00177, EC 2.5.1.6). Catalysed by S-adenosylmethionine synthetase: D7D94_03855.
2. S-Adenosyl-L-methionine => S-Adenosyl-L-homocysteine. Reaction R10404. No gene is listed for this step.
3. S-Adenosyl-L-homocysteine => S-Ribosyl-L-homocysteine. S-Adenosyl-L-homocysteine + H2O <=> S-Ribosyl-L-homocysteine + Adenine (R00194, EC 3.2.2.9). Catalysed by adenosylhomocysteine nucleosidase: mtnN (D7D94_07350).
4. S-Ribosyl-L-homocysteine => L-Homocysteine. S-Ribosyl-L-homocysteine <=> (S)-4,5-Dihydroxypentane-2,3-dione + L-Homocysteine (R01291, EC 4.4.1.21). Catalysed by S-ribosylhomocysteine lyase: D7D94_07355.
5. L-Homocysteine => L-Cystathionine. Reaction R10305. No gene is listed for this step.
6. L-Cystathionine => L-Cysteine. Reaction R01001. No gene is listed for this step.

## Further reactions
L-Threonine => 2-Oxobutanoate. L-Threonine <=> 2-Oxobutanoate + Ammonia (R00996, EC 4.3.1.19). Catalysed by threonine dehydratase: D7D94_01220.
L-Arginine => L-Ornithine + Urea. L-Arginine + H2O <=> L-Ornithine + Urea (R00551, EC 3.5.3.1). Catalysed by arginase: D7D94_06745, D7D94_12740.
L-Arogenate => L-Phenylalanine. L-Arogenate <=> L-Phenylalanine + H2O + CO2 (R00691, EC 4.2.1.51). Catalysed by prephenate dehydratase: pheA.
L-Serine => O-Acetyl-L-serine. L-Serine + Acetyl-CoA <=> O-Acetyl-L-serine + CoA (R00586, EC 2.3.1.30). Catalysed by serine O-acetyltransferase: cysE (D7D94_06640).
D-Ribose 5-phosphate => 5-Phospho-alpha-D-ribose 1-diphosphate. ATP + D-Ribose 5-phosphate <=> AMP + 5-Phospho-alpha-D-ribose 1-diphosphate (R01049, EC 2.7.6.1). Catalysed by ribose-phosphate pyrophosphokinase: D7D94_01025.
Pyruvate => Oxaloacetate. ATP + Pyruvate + HCO3- <=> ADP + Orthophosphate + Oxaloacetate (R00344, EC 6.4.1.1). Catalysed by pyruvate carboxylase: D7D94_05650.
3-Methyl-2-oxobutanoic acid => alpha-Isopropylmalate. alpha-Isopropylmalate + CoA <=> Acetyl-CoA + 3-Methyl-2-oxobutanoic acid + H2O (R01213, EC 2.3.3.13). Catalysed by 2-isopropylmalate synthase: leuA (D7D94_03365).
alpha-Isopropylmalate => (2R,3S)-3-Isopropylmalate. (2R,3S)-3-Isopropylmalate <=> alpha-Isopropylmalate (R10170, EC 4.2.1.33). Catalysed by 3-isopropylmalate/(R)-2-methylmalate dehydratase large subunit: leuC; 3-isopropylmalate/(R)-2-methylmalate dehydratase small subunit: leuD.
(2R,3S)-3-Isopropylmalate => 4-Methyl-2-oxopentanoate. (2R,3S)-3-Isopropylmalate + NAD+ <=> 4-Methyl-2-oxopentanoate + CO2 + NADH + H+ (R10052, EC 1.1.1.85). Catalysed by 3-isopropylmalate dehydrogenase: D7D94_04705.
L-Aspartate <=> Oxaloacetate. L-Aspartate + 2-Oxoglutarate <=> Oxaloacetate + L-Glutamate (R00355, EC 2.6.1.1). Catalysed by aspartate aminotransferase: D7D94_13160.
L-Aspartate => L-Asparagine. ATP + L-Aspartate + L-Glutamine + H2O <=> AMP + Diphosphate + L-Asparagine + L-Glutamate (R00578, EC 6.3.5.4). Catalysed by asparagine synthase (glutamine-hydrolysing): asnB (D7D94_09235).
L-Glutamate => L-Glutamine. ATP + L-Glutamate + Ammonia <=> ADP + Orthophosphate + L-Glutamine (R00253, EC 6.3.1.2). Catalysed by glutamine synthetase: D7D94_02030, glnA (D7D94_02045).
L-Glutamine => L-Glutamate. 2 L-Glutamate + NADP+ <=> L-Glutamine + 2-Oxoglutarate + NADPH + H+ (R00114, EC 1.4.1.13). Catalysed by glutamate synthase (NADPH) large chain: D7D94_03780; glutamate synthase (NADPH) small chain: D7D94_03775.
L-Threonine <=> Glycine. L-Threonine <=> Glycine + Acetaldehyde (R00751, EC 4.1.2.48). Catalysed by threonine aldolase: D7D94_08840.
Glycine <=> L-Serine. 5,10-Methylenetetrahydrofolate + Glycine + H2O <=> Tetrahydrofolate + L-Serine (R00945, EC 2.1.2.1). Catalysed by glycine hydroxymethyltransferase: D7D94_13275.
L-Serine => Pyruvate. L-Serine <=> Pyruvate + Ammonia (R00220, EC 4.3.1.17, 4.3.1.19). Catalysed by L-serine dehydratase: D7D94_01455; threonine dehydratase: D7D94_01220.
2-Oxoglutarate <=> L-Glutamate. L-Alanine + 2-Oxoglutarate <=> Pyruvate + L-Glutamate (R00258, EC 2.6.1.2). Catalysed by alanine-synthesizing transaminase: D7D94_00550.
(S)-1-Pyrroline-5-carboxylate => L-Proline. L-Proline + NAD+ <=> (S)-1-Pyrroline-5-carboxylate + NADH + H+ (R01248, EC 1.5.1.2). Catalysed by pyrroline-5-carboxylate reductase: D7D94_12620.
L-Histidinol => L-Histidine. L-Histidinol + 2 NAD+ + H2O <=> L-Histidine + 2 NADH + 2 H+ (R01158, EC 1.1.1.23). Catalysed by histidinol dehydrogenase: hisD.
L-Leucine <=> 4-Methyl-2-oxopentanoate. L-Leucine + 2-Oxoglutarate <=> 4-Methyl-2-oxopentanoate + L-Glutamate (R01090, EC 2.6.1.42). Catalysed by branched-chain amino acid aminotransferase: D7D94_04700.

This pathway is Biosynthesis of amino acids - Microbacterium oryzae.
KEGG pathway moj01230
Class: Pathway map

This map presents a modular architecture of the biosynthesis pathways of twenty amino acids, which may be viewed as consisting of the core part and its extensions. The core part is the KEGG module for conversion of three-carbon compounds from glyceraldehyde-3P to pyruvate, together with the pathways around serine and glycine. This KEGG module is the most conserved one in the KEGG MODULE database and is found in almost all the completely sequenced genomes. The extensions are the pathways containing the reaction modules RM001, RM033, RM032, and RM002 for biosynthesis of branched-chain amino acids (left) and basic amino acids (bottom), and the pathways for biosynthesis of histidine and aromatic amino acids (top right). It is interesting to note that the so-called essential amino acids that cannot be synthesized in human and other organisms generally appear in these extensions. Furthermore, the bottom extension of basic amino acids appears to be most divergent containing multiple pathways for lysine biosynthesis and multiple gene sets for arginine biosynthesis.

## Modules complete in this genome
Valine/isoleucine biosynthesis, pyruvate => valine / 2-oxobutanoate => isoleucine (M00019)
Serine biosynthesis, glycerate-3P => serine (M00020)
Cysteine biosynthesis, serine => cysteine (M00021)
Shikimate pathway, phosphoenolpyruvate + erythrose-4P => chorismate (M00022)
Histidine biosynthesis, PRPP => histidine (M00026)
Ornithine biosynthesis, glutamate => ornithine (M00028)
Formaldehyde assimilation, ribulose monophosphate pathway (M00345)
Citrate cycle, first carbon oxidation, oxaloacetate => 2-oxoglutarate (M00010)
Glycolysis, core module involving three-carbon compounds (M00002)
PRPP biosynthesis, ribose-5P => PRPP (M00005)
Pentose phosphate pathway, non-oxidative phase, fructose-6P => ribose-5P (M00007)
Proline biosynthesis, glutamate => proline (M00015)
Lysine biosynthesis, succinyl-DAP pathway, aspartate => lysine (M00016)
Threonine biosynthesis, aspartate => homoserine => threonine (M00018)
Isoleucine biosynthesis, threonine => 2-oxobutanoate => isoleucine (M00570)
Leucine biosynthesis, 2-oxoisovalerate => 2-oxoisocaproate (M00432)
Arginine biosynthesis, ornithine => arginine (M00844)
